Biosynthesis of nucleotide sugars - Brucella melitensis bv. 3 Ether
KEGG pathway bmee01250
Organism: Brucella melitensis bv. 3 Ether (Prokaryotes > Bacteria > Alphaproteobacteria > Brucella)
The steps and any description are KEGG's general ones. This genome's genes are matched to them by orthology.
Class: Pathway map

[UDP-MurNAc biosynthesis, Fru-6P => UDP-MurNAc (module M00995, complete in this genome)]
1) D-Fructose 6-phosphate => D-Glucosamine 6-phosphate. L-Glutamine + D-Fructose 6-phosphate <=> L-Glutamate + D-Glucosamine 6-phosphate (R00768, EC 2.6.1.16). Catalysed by glutamine---fructose-6-phosphate transaminase (isomerizing): DK62_2542, glmS (DK62_2851).
2) D-Glucosamine 6-phosphate => alpha-D-Glucosamine 1-phosphate. alpha-D-Glucosamine 1-phosphate <=> D-Glucosamine 6-phosphate (R02060, EC 5.4.2.10). Catalysed by phosphoglucosamine mutase: glmM (DK62_1857).
3) alpha-D-Glucosamine 1-phosphate => N-Acetyl-alpha-D-glucosamine 1-phosphate. Acetyl-CoA + alpha-D-Glucosamine 1-phosphate <=> CoA + N-Acetyl-alpha-D-glucosamine 1-phosphate (R05332, EC 2.3.1.157). Catalysed by bifunctional UDP-N-acetylglucosamine pyrophosphorylase / glucosamine-1-phosphate N-acetyltransferase: glmU (DK62_2850).
4) N-Acetyl-alpha-D-glucosamine 1-phosphate => UDP-N-acetyl-alpha-D-glucosamine. UTP + N-Acetyl-alpha-D-glucosamine 1-phosphate <=> Diphosphate + UDP-N-acetyl-alpha-D-glucosamine (R00416, EC 2.7.7.23). Catalysed by bifunctional UDP-N-acetylglucosamine pyrophosphorylase / glucosamine-1-phosphate N-acetyltransferase: glmU.
5) UDP-N-acetyl-alpha-D-glucosamine => UDP-N-acetyl-3-(1-carboxyvinyl)-D-glucosamine. Phosphoenolpyruvate + UDP-N-acetyl-alpha-D-glucosamine <=> UDP-N-acetyl-3-(1-carboxyvinyl)-D-glucosamine + Orthophosphate (R00660, EC 2.5.1.7). Catalysed by UDP-N-acetylglucosamine 1-carboxyvinyltransferase: murA (DK62_1127).
6) UDP-N-acetyl-3-(1-carboxyvinyl)-D-glucosamine => UDP-N-acetylmuramate. UDP-N-acetylmuramate + NAD+ <=> UDP-N-acetyl-3-(1-carboxyvinyl)-D-glucosamine + NADH + H+ (R03191, EC 1.3.1.98). Catalysed by UDP-N-acetylmuramate dehydrogenase: murB (DK62_11). Alternatively: UDP-N-acetylmuramate + NADP+ <=> UDP-N-acetyl-3-(1-carboxyvinyl)-D-glucosamine + NADPH + H+ (R03192, EC 1.3.1.98). Catalysed by UDP-N-acetylmuramate dehydrogenase: murB.

[GDP-D-Rha4N biosynthesis, Fru-6P => GDP-D-Rha4N (module M01006, complete in this genome)]
1) D-Fructose 6-phosphate <=> D-Mannose 6-phosphate. D-Mannose 6-phosphate <=> D-Fructose 6-phosphate (R00772, EC 5.3.1.8). Catalysed by mannose-1-phosphate guanylyltransferase / mannose-6-phosphate isomerase: DK62_3060; mannose-6-phosphate isomerase: DK62_865.
2) D-Mannose 6-phosphate <=> D-Mannose 1-phosphate (R01818, EC 5.4.2.8). Catalysed by phosphomannomutase: DK62_3059, DK62_867.
3) D-Mannose 1-phosphate => GDP-mannose. GTP + D-Mannose 1-phosphate <=> Diphosphate + GDP-mannose (R00885, EC 2.7.7.13). Catalysed by mannose-1-phosphate guanylyltransferase: DK62_866; mannose-1-phosphate guanylyltransferase / mannose-6-phosphate isomerase: DK62_3060.
4) GDP-mannose => GDP-4-dehydro-6-deoxy-D-mannose. GDP-mannose <=> GDP-4-dehydro-6-deoxy-D-mannose + H2O (R00888, EC 4.2.1.47). Catalysed by GDPmannose 4,6-dehydratase: gmd (DK62_3007), gmd (DK62_879).
5) GDP-4-dehydro-6-deoxy-D-mannose => GDP-4-amino-4,6-dideoxy-alpha-D-mannose. GDP-4-amino-4,6-dideoxy-alpha-D-mannose + 2-Oxoglutarate <=> GDP-4-dehydro-6-deoxy-D-mannose + L-Glutamate (R10460, EC 2.6.1.102). Catalysed by perosamine synthetase: DK62_880.

[UDP-Glc biosynthesis, Glc => UDP-Glc (module M00549, complete in this genome)]
1) alpha-D-Glucose => alpha-D-Glucose 6-phosphate. ATP + alpha-D-Glucose <=> ADP + alpha-D-Glucose 6-phosphate (R01786, EC 2.7.1.2). Catalysed by glucokinase: glk (DK62_2408).
2) alpha-D-Glucose 6-phosphate => D-Glucose 1-phosphate. D-Glucose 1-phosphate <=> alpha-D-Glucose 6-phosphate (R00959, EC 5.4.2.2). Catalysed by phosphoglucomutase: pgm (DK62_1347).
3) D-Glucose 1-phosphate => UDP-glucose. UTP + D-Glucose 1-phosphate <=> Diphosphate + UDP-glucose (R00289, EC 2.7.7.9). Catalysed by UTP--glucose-1-phosphate uridylyltransferase: galU (DK62_2180).

[UDP-Xyl/L-Ara biosynthesis, UDP-Glc => UDP-Xyl => UDP-L-Ala (module M00997, complete in this genome)]
1) UDP-glucose => UDP-glucuronate. UDP-glucose + H2O + 2 NAD+ <=> UDP-glucuronate + 2 NADH + 2 H+ (R00286, EC 1.1.1.22). Catalysed by UDPglucose 6-dehydrogenase: DK62_2888.
2) UDP-glucuronate => UDP-D-xylose. UDP-glucuronate <=> UDP-D-xylose + CO2 (R01384, EC 4.1.1.35). Catalysed by UDP-glucuronate decarboxylase: DK62_2892.
3) UDP-D-xylose <=> UDP-L-arabinose. UDP-L-arabinose <=> UDP-D-xylose (R01473, EC 5.1.3.5). Catalysed by UDP-arabinose 4-epimerase: galE (DK62_2891).

[CMP-KDO biosynthesis, ribulose-5P => CMP-KDO (module M00063, partly present)]
1) D-Ribulose 5-phosphate => D-Arabinose 5-phosphate. D-Arabinose 5-phosphate <=> D-Ribulose 5-phosphate (R01530, EC 5.3.1.13). Catalysed by arabinose-5-phosphate isomerase: DK62_2178.
2) D-Arabinose 5-phosphate => 3-Deoxy-D-manno-octulosonate 8-phosphate. 3-Deoxy-D-manno-octulosonate 8-phosphate + Orthophosphate <=> Phosphoenolpyruvate + D-Arabinose 5-phosphate + H2O (R03254, EC 2.5.1.55). Catalysed by 2-dehydro-3-deoxyphosphooctonate aldolase (KDO 8-P synthase): kdsA (DK62_290).
3) 3-Deoxy-D-manno-octulosonate 8-phosphate => 3-Deoxy-D-manno-octulosonate. Reaction R03350. No gene is listed for this step.
4) 3-Deoxy-D-manno-octulosonate => CMP-3-deoxy-D-manno-octulosonate. CTP + 3-Deoxy-D-manno-octulosonate <=> Diphosphate + CMP-3-deoxy-D-manno-octulosonate (R03351, EC 2.7.7.38). Catalysed by 3-deoxy-manno-octulosonate cytidylyltransferase (CMP-KDO synthetase): kdsB (DK62_1364).

[UDP-MurNAc biosynthesis, anhMurNAc => UDP-MurNAc (module M00996, partly present)]
1) 1,6-Anhydro-N-acetyl-beta-muramate => N-Acetylmuramic acid 6-phosphate. ATP + 1,6-Anhydro-N-acetyl-beta-muramate + H2O <=> ADP + N-Acetylmuramic acid 6-phosphate (R12755, EC 2.7.1.170). Catalysed by anhydro-N-acetylmuramic acid kinase: DK62_491.
2) N-Acetylmuramic acid 6-phosphate => N-Acetylmuramate. Reaction R11785. No gene is listed for this step.
3) N-Acetylmuramate => N-Acetylmuramic acid alpha-1-phosphate. N-Acetylmuramate + ATP <=> N-Acetylmuramic acid alpha-1-phosphate + ADP (R11024, EC 2.7.1.221). Catalysed by N-acetylmuramate 1-kinase: DK62_1483.
4) N-Acetylmuramic acid alpha-1-phosphate => UDP-N-acetylmuramate. N-Acetylmuramic acid alpha-1-phosphate + UTP <=> UDP-N-acetylmuramate + Diphosphate (R11025, EC 2.7.7.99). Catalysed by N-acetyl-alpha-D-muramate 1-phosphate uridylyltransferase: DK62_1482.

[Further reactions]
D-Glucose 1-phosphate => CDP-glucose. CTP + D-Glucose 1-phosphate <=> Diphosphate + CDP-glucose (R00956, EC 2.7.7.33). Catalysed by glucose-1-phosphate cytidylyltransferase: DK62_2986.
UDP-2-acetamido-2-deoxy-alpha-D-ribo-hex-3-uluronate => UDP-2-acetamido-3-amino-2,3-dideoxy-alpha-D-glucuronate. UDP-2-acetamido-2-deoxy-alpha-D-ribo-hex-3-uluronate + L-Glutamate <=> UDP-2-acetamido-3-amino-2,3-dideoxy-alpha-D-glucuronate + 2-Oxoglutarate (R10141, EC 2.6.1.98). Catalysed by UDP-2-acetamido-2-deoxy-ribo-hexuluronate aminotransferase: DK62_1944.
dTDP-4-oxo-6-deoxy-D-glucose <=> dTDP-4-dehydro-beta-L-rhamnose (R06514, EC 5.1.3.13). Catalysed by dTDP-4-dehydrorhamnose 3,5-epimerase: rfbC (DK62_2989).
GDP-4-amino-4,6-dideoxy-alpha-D-mannose => GDP-N-formyl-alpha-D-perosamine. 10-Formyltetrahydrofolate + GDP-4-amino-4,6-dideoxy-alpha-D-mannose <=> Tetrahydrofolate + GDP-N-formyl-alpha-D-perosamine (R12790, EC 2.1.2.14). Catalysed by GDP-perosamine N-formyltransferase: DK62_884.
GDP-4-dehydro-6-deoxy-D-mannose => GDP-L-fucose. GDP-L-fucose + NADP+ <=> GDP-4-dehydro-6-deoxy-D-mannose + NADPH + H+ (R05692, EC 1.1.1.271). Catalysed by GDP-L-fucose synthase: ger1 (DK62_3008).
UDP-glucose <=> UDP-alpha-D-galactose (R00291, EC 5.1.3.2). Catalysed by UDP-glucose 4-epimerase: galE (DK62_359).
alpha-D-Glucose 6-phosphate <=> D-Fructose 6-phosphate (R13199, EC 5.3.1.9). Catalysed by glucose-6-phosphate isomerase: DK62_1096.
N-Acetyl-D-glucosamine => N-Acetyl-alpha-D-glucosamine 1-phosphate. N-Acetyl-D-glucosamine + ATP <=> N-Acetyl-alpha-D-glucosamine 1-phosphate + ADP (R08968, EC 2.7.1.162, 2.7.1.-). Catalysed by N-acetylmuramate 1-kinase: DK62_1483.
D-Fructose => D-Fructose 6-phosphate. ATP + D-Fructose <=> ADP + D-Fructose 6-phosphate (R00760, EC 2.7.1.4). Catalysed by fructokinase: DK62_1293.

[Modules complete in this genome]
UDP-Glc biosynthesis, Glc => UDP-Glc (M00549)
UDP-GlcNAc biosynthesis, prokaryotes, Fru-6P => UDP-GlcNAc (M00909)
UDP-MurNAc biosynthesis, Fru-6P => UDP-MurNAc (M00995)
GDP-L-Fuc biosynthesis, GDP-Man => GDP-L-Fuc (M01016)
UDP-Xyl/L-Ara biosynthesis, UDP-Glc => UDP-Xyl => UDP-L-Ala (M00997)
GDP-D-Rha4NFormyl biosynthesis, GDP-Man => GDP-D-Rha4N => GDP-D-Rha4NFormyl (M01034)
GDP-D-Rha4N biosynthesis, Fru-6P => GDP-D-Rha4N (M01006)
GDP-Man biosynthesis, Fru-6P => GDP-Man (M01000)
